# Nitrogen cycle - Lacrimispora xylanolytica
KEGG pathway lxa01310
Organism: Lacrimispora xylanolytica (Prokaryotes > Bacteria > Clostridia > Lacrimispora)
Projected from a reference pathway through KEGG orthologs, so not all of it need apply to this organism.
Class: Pathway map

This map is essentially the same as map00910 Nitrogen metabolism, but an emphasis here is how chemical compounds are transformed as a biogeochemical cycle and how different microorganisms are involved in specific transformation processes represented by KEGG module M numbers. They include: nitrogen fixation of converting atmospheric nitrogen to ammonia by diazotrophs, such as Rhizobium and Klebsiella, nitrification or oxidation of ammonia to nitrite and nitrate by denitrifying bacteria, such as Nitrosospira, denitrification or reduction of nitrate ultimately to molecular nitrogen by denitrifying bacteria, such as Pseudomonas, dissimilatory nitrate reduction from nitrate to ammonia by many bacteria including Enterobacteria, and annamox or anaerobic ammonium oxidation for conversion of nitrite and ammonium ion directly to molecular nitrogen by certain Planctomycetota. In the nitrogen cycle, eukaryotes are involved only in the energy-consuming assimilatory nitrate reduction. More details of organism groups responsible for each transformation step can be viewed from Taxonomy mapping.

## Reactions
* Nitrogen => Ammonia. 16 ATP + Nitrogen + 8 Reduced ferredoxin + 8 H+ + 16 H2O <=> 16 Orthophosphate + 16 ADP + 8 Oxidized ferredoxin + 2 Ammonia + Hydrogen (R05185, EC 1.18.6.1). Catalysed by nitrogenase molybdenum-iron protein alpha chain: OW255_16640; nitrogenase iron protein NifH: OW255_11635, nifH (OW255_16655); nitrogenase molybdenum-iron protein beta chain: OW255_16635.
* Nitrite => Ammonia. Ammonia + 2 H2O + 6 Oxidized ferredoxin <=> Nitrite + 6 Reduced ferredoxin + 6 H+ (R00790, EC 1.7.7.1). Catalysed by ferredoxin-nitrite reductase: OW255_13670.

## Modules complete in this genome
* Nitrogen fixation, nitrogen => ammonia (M00175)
